PWY-6151-GS in an organism or community that the file does not name
Subsystem of C_beijerinckii_13821 (DriesClose/Validation-PaRMMoSaHN), a genome-scale metabolic model of an organism or community that the file does not name. It holds 10 reactions and 4 genes.

1. S-Adenosyl-L-homocysteine homocysteinylribohydrolase, EC 3.2.2.9
   H2O + S-Adenosyl-homocysteine <=> Adenine + S-Ribosylhomocysteine  (cytosol)
   Genes: EGBHEG_05895

2. Methylthioadenosine methylthioribohydrolase, EC 3.2.2.9, 3.2.2.16
   H2O + 5-Methylthioadenosine <=> Adenine + 5-Methylthio-D-ribose  (cytosol)
   Genes: EGBHEG_05895

3. 5'-deoxyadenosine nuclosidase, EC 3.2.2.9
   H2O + 5'-Deoxyadenosine <=> Adenine + 5'-deoxyribose  (cytosol)
   Genes: EGBHEG_05895

4. 5'-deoxyadenosine nuclosidase, EC 3.2.2.9
   H2O + 5'-Deoxyadenosine <=> Adenine + 5-Deoxy-D-ribose  (cytosol)
   Genes: EGBHEG_05895

5. S-(5-deoxy-D-ribos-5-yl)-L-homocysteine homocysteine-lyase, EC 4.4.1.21, 3.13.1.2
   H2O + S-Ribosylhomocysteine <=> Homocysteine + D-Ribose  (cytosol)
   Genes: EGBHEG_19855

6. 5-Methyltetrahydropteroyltri-L-glutamate:L-homocysteine S-methyltransferase, EC 2.1.1.14
   Homocysteine + 5-Methyltetrahydropteroyltri-L-glutamate => L-Methionine + Tetrahydropteroyltri-L-glutamate  (cytosol)

7. ATP:L-methionine S-adenosyltransferase, EC 2.5.1.6, 2.4.2.13
   H2O + ATP + L-Methionine => PPi + Phosphate + H+ + S-Adenosyl-L-methionine  (cytosol)
   Genes: EGBHEG_24850

8. 5-methyltetrahydropteroyltri-L-glutamate:L-selenohomocysteine Se-methyltransferase, EC 2.1.1.13
   5-Methyltetrahydropteroyltri-L-glutamate + Selenohomocysteine <=> Tetrahydropteroyltri-L-glutamate + Selenomethionine  (cytosol)
   Genes: EGBHEG_16265

9. ATP:L-selenomethione S-adenosyltransferase, EC 2.5.1.6, 2.4.2.13
   H2O + ATP + Selenomethionine => PPi + Phosphate + H+ + Se-Adenosylselenomethionine  (cytosol)
   Genes: EGBHEG_24850

10. S-ribosylhomocysteine lyase, EC 4.4.1.21, 3.13.1.2
   S-Ribosylhomocysteine <=> Homocysteine + 4-5-dihydroxy-2-3-pentanedione  (cytosol)
   Genes: EGBHEG_19855

Genes: EGBHEG_24850, EGBHEG_05895, EGBHEG_19855, EGBHEG_16265